Pathway: Peptidoglycan biosynthesis - Helicobacter pylori Aklavik86
KEGG pathway hpyk00550
Organism: Helicobacter pylori Aklavik86 (Prokaryotes > Bacteria > Campylobacterota > Helicobacter)
Genes are placed on KEGG's reference pathway by orthology. The organism may not use every step.
Class: Metabolism > Glycan biosynthesis and metabolism

Peptidoglycan is a macromolecule made of long aminosugar strands cross-linked by short peptides. It forms the cell wall in bacteria surrounding the cytoplasmic membrane. The glycan strands are typically comprised of repeating N-acetylglucosamine (GlcNAc) and N-acetylmuramic acid (MurNAc) disaccharides. Each MurNAc is linked to a peptide of three to five amino acid residues. Disaccharide subunits are first assembled on the cytoplasmic side of the bacterial membrane on a polyisoprenoid anchor (lipid I and II). Polymerization of disaccharide subunits by transglycosylases and cross-linking of glycan strands by transpeptidases occur on the other side of the membrane. Bacterial cell wall biosynthesis inhibitors form a major class of antibiotics.

Reactions:
* UDP-N-acetyl-alpha-D-glucosamine => UDP-N-acetyl-3-(1-carboxyvinyl)-D-glucosamine. Phosphoenolpyruvate + UDP-N-acetyl-alpha-D-glucosamine <=> UDP-N-acetyl-3-(1-carboxyvinyl)-D-glucosamine + Orthophosphate (R00660, EC 2.5.1.7). Catalysed by UDP-N-acetylglucosamine 1-carboxyvinyltransferase: HPAKL86_04825.
* UDP-N-acetyl-3-(1-carboxyvinyl)-D-glucosamine => UDP-N-acetylmuramate. UDP-N-acetylmuramate + NAD+ <=> UDP-N-acetyl-3-(1-carboxyvinyl)-D-glucosamine + NADH + H+ (R03191, EC 1.3.1.98). Catalysed by UDP-N-acetylmuramate dehydrogenase: murB (HPAKL86_06520).
* UDP-N-acetylmuramate => UDP-N-acetylmuramoyl-L-alanine. ATP + UDP-N-acetylmuramate + L-Alanine <=> ADP + Orthophosphate + UDP-N-acetylmuramoyl-L-alanine (R03193, EC 6.3.2.8). Catalysed by UDP-N-acetylmuramate--alanine ligase: murC (HPAKL86_04525).
* UDP-N-acetylmuramoyl-L-alanine => UDP-N-acetylmuramoyl-L-alanyl-D-glutamate. ATP + UDP-N-acetylmuramoyl-L-alanine + D-Glutamate <=> ADP + Orthophosphate + UDP-N-acetylmuramoyl-L-alanyl-D-glutamate (R02783, EC 6.3.2.9). Catalysed by UDP-N-acetylmuramoylalanine--D-glutamate ligase: murD (HPAKL86_04100).
* UDP-N-acetylmuramoyl-L-alanyl-gamma-D-glutamyl-L-lysine + D-Alanyl-D-alanine => UDPMurNAc(oyl-L-Ala-D-gamma-Glu-L-Lys-D-Ala-D-Ala). ATP + UDP-N-acetylmuramoyl-L-alanyl-gamma-D-glutamyl-L-lysine + D-Alanyl-D-alanine <=> ADP + Orthophosphate + UDPMurNAc(oyl-L-Ala-D-gamma-Glu-L-Lys-D-Ala-D-Ala) (R04573, EC 6.3.2.10). Catalysed by UDP-N-acetylmuramoyl-tripeptide--D-alanyl-D-alanine ligase: HPAKL86_04910.
* UDPMurNAc(oyl-L-Ala-D-gamma-Glu-L-Lys-D-Ala-D-Ala) + di-trans,poly-cis-Undecaprenyl phosphate => MurAc(oyl-L-Ala-D-gamma-Glu-L-Lys-D-Ala-D-Ala)-diphospho-undecaprenol. UDPMurNAc(oyl-L-Ala-D-gamma-Glu-L-Lys-D-Ala-D-Ala) + di-trans,poly-cis-Undecaprenyl phosphate <=> UMP + MurAc(oyl-L-Ala-D-gamma-Glu-L-Lys-D-Ala-D-Ala)-diphospho-undecaprenol (R05629, EC 2.7.8.13). Catalysed by phospho-N-acetylmuramoyl-pentapeptide-transferase: mraY (HPAKL86_04095).
* MurAc(oyl-L-Ala-D-gamma-Glu-L-Lys-D-Ala-D-Ala)-diphospho-undecaprenol => Undecaprenyl-diphospho-N-acetylmuramoyl-(N-acetylglucosamine)-L-alanyl-gamma-D-glutamyl-L-lysyl-D-alanyl-D-alanine. MurAc(oyl-L-Ala-D-gamma-Glu-L-Lys-D-Ala-D-Ala)-diphospho-undecaprenol + UDP-N-acetyl-alpha-D-glucosamine <=> Undecaprenyl-diphospho-N-acetylmuramoyl-(N-acetylglucosamine)-L-alanyl-gamma-D-glutamyl-L-lysyl-D-alanyl-D-alanine + UDP (R05662, EC 2.4.1.227). Catalysed by UDP-N-acetylglucosamine--N-acetylmuramyl-(pentapeptide) pyrophosphoryl-undecaprenol N-acetylglucosamine transferase: murG (HPAKL86_02325).
* UDP-N-acetylmuramoyl-L-alanyl-D-glutamate => UDP-N-acetylmuramoyl-L-alanyl-gamma-D-glutamyl-meso-2,6-diaminopimelate. ATP + UDP-N-acetylmuramoyl-L-alanyl-D-glutamate + meso-2,6-Diaminoheptanedioate <=> ADP + Orthophosphate + UDP-N-acetylmuramoyl-L-alanyl-gamma-D-glutamyl-meso-2,6-diaminopimelate (R02788, EC 6.3.2.13). Catalysed by UDP-N-acetylmuramoyl-L-alanyl-D-glutamate--2,6-diaminopimelate ligase: murE (HPAKL86_00465).
* UDP-N-acetylmuramoyl-L-alanyl-gamma-D-glutamyl-meso-2,6-diaminopimelate + D-Alanyl-D-alanine => UDP-N-acetylmuramoyl-L-alanyl-D-glutamyl-6-carboxy-L-lysyl-D-alanyl-D-alanine. ATP + UDP-N-acetylmuramoyl-L-alanyl-gamma-D-glutamyl-meso-2,6-diaminopimelate + D-Alanyl-D-alanine <=> ADP + Orthophosphate + UDP-N-acetylmuramoyl-L-alanyl-D-glutamyl-6-carboxy-L-lysyl-D-alanyl-D-alanine (R04617, EC 6.3.2.10). Catalysed by UDP-N-acetylmuramoyl-tripeptide--D-alanyl-D-alanine ligase: HPAKL86_04910.
* UDP-N-acetylmuramoyl-L-alanyl-D-glutamyl-6-carboxy-L-lysyl-D-alanyl-D-alanine + di-trans,poly-cis-Undecaprenyl phosphate => Undecaprenyl-diphospho-N-acetylmuramoyl-L-alanyl-D-glutamyl-meso-2,6-diaminopimeloyl-D-alanyl-D-alanine. UDP-N-acetylmuramoyl-L-alanyl-D-glutamyl-6-carboxy-L-lysyl-D-alanyl-D-alanine + di-trans,poly-cis-Undecaprenyl phosphate <=> UMP + Undecaprenyl-diphospho-N-acetylmuramoyl-L-alanyl-D-glutamyl-meso-2,6-diaminopimeloyl-D-alanyl-D-alanine (R05630, EC 2.7.8.13). Catalysed by phospho-N-acetylmuramoyl-pentapeptide-transferase: mraY.
* Undecaprenyl-diphospho-N-acetylmuramoyl-L-alanyl-D-glutamyl-meso-2,6-diaminopimeloyl-D-alanyl-D-alanine => Undecaprenyl-diphospho-N-acetylmuramoyl-(N-acetylglucosamine)-L-alanyl-D-glutamyl-meso-2,6-diaminopimeloyl-D-alanyl-D-alanine. Undecaprenyl-diphospho-N-acetylmuramoyl-L-alanyl-D-glutamyl-meso-2,6-diaminopimeloyl-D-alanyl-D-alanine + UDP-N-acetyl-alpha-D-glucosamine <=> Undecaprenyl-diphospho-N-acetylmuramoyl-(N-acetylglucosamine)-L-alanyl-D-glutamyl-meso-2,6-diaminopimeloyl-D-alanyl-D-alanine + UDP (R05032, EC 2.4.1.227). Catalysed by UDP-N-acetylglucosamine--N-acetylmuramyl-(pentapeptide) pyrophosphoryl-undecaprenol N-acetylglucosamine transferase: murG.
* UDP-N-acetyl-3-(1-carboxyvinyl)-D-glucosamine => UDP-N-acetylmuramate. UDP-N-acetylmuramate + NADP+ <=> UDP-N-acetyl-3-(1-carboxyvinyl)-D-glucosamine + NADPH + H+ (R03192, EC 1.3.1.98). Catalysed by UDP-N-acetylmuramate dehydrogenase: murB.
* D-Alanine <=> D-Alanyl-D-alanine. ATP + 2 D-Alanine <=> ADP + Orthophosphate + D-Alanyl-D-alanine (R01150, EC 6.3.2.4). Catalysed by D-alanine-D-alanine ligase: ddl (HPAKL86_04900).
* trans,trans-Farnesyl diphosphate => di-trans,poly-cis-Undecaprenyl diphosphate. trans,trans-Farnesyl diphosphate + 8 Isopentenyl diphosphate <=> di-trans,poly-cis-Undecaprenyl diphosphate + 8 Diphosphate (R06447, EC 2.5.1.31). Catalysed by undecaprenyl diphosphate synthase: HPAKL86_01270.

Other genes on the map:
* HPAKL86_02050: penicillin-binding protein 1A [K05366; EC 2.4.99.28, 3.4.16.4]
* HPAKL86_00715: cell division protein FtsW [K03588; EC 2.4.99.28]
* HPAKL86_04930: Rod shape-determining protein RodA, putative membrane protein [K05837; EC 2.4.99.28]
* HPAKL86_00735: penicillin-binding protein 2 [K05515; EC 3.4.16.4]
* HPAKL86_00695: cell division protein [K03587; EC 3.4.16.4]
